Folate biosynthesis in Methanococcus maripaludis (strain C6 / ATCC BAA-1332)
Subsystem of Path2Models BMID000000140729, a genome-scale metabolic model of Methanococcus maripaludis (strain C6 / ATCC BAA-1332). It holds 10 reactions and 9 genes.
The model assigns no subsystems; reactions are grouped by the KEGG pathway of their KEGG reaction, so a group may be only a fragment of its pathway. Arrows are two-way because the pipeline did not curate directions.

1. GTP 8,9-lyase (cyclic pyranopterin monophosphate-forming), EC 4.1.99.18
   H2O + GTP <=> diphosphate(3-) + cyclic pyranopterin monophosphate hydrate  (intracellular)
   Genes: MmarC6_0322 or MmarC6_1593
   KEGG R09394

2. R09395
   cyclic pyranopterin monophosphate hydrate + 2 a sulfur acceptor <=> Molybdopterin  (intracellular)
   Genes: MmarC6_1316 or MmarC6_1438
   KEGG R09395

3. 7-carboxy-7-carbaguanine:ammonia ligase (ADP-forming), EC 6.3.4.20
   H(+) + H2O + 7-cyano-7-deazaguanine + ADP + phosphate <=> NH4(+) + ATP + 7-carboxy-7-deazaguanine  (intracellular)
   Genes: MmarC6_0729
   KEGG R09978

4. chorismate:L-glutamine aminotransferase, EC 2.6.1.85
   chorismate(2-) + L-glutamine zwitterion <=> 4-amino-4-deoxychorismate(1-) + L-glutamate  (intracellular)
   Genes: MetaCyc_GHN2_1052_MONOMER
   KEGG R01716

5. 4-amino-4-deoxychorismate pyruvate-lyase, EC 4.1.3.38
   H(+) + pyruvate + 4-aminobenzoate <=> 4-amino-4-deoxychorismate(1-)  (intracellular)
   Genes: MetaCyc_GHN2_829_MONOMER
   KEGG R05553

6. R04621, EC 3.6.1.-
   phosphate + 7,8-dihydroneopterin <=> 7,8-dihydroneopterin 3'-phosphate(2-) + H2O  (intracellular)
   KEGG R04621

7. 2-amino-4-hydroxy-6-(D-erythro-1,2,3-trihydroxypropyl)-7,8-dihydropteridine glycolaldehyde-lyase, EC 4.1.2.25
   7,8-dihydroneopterin <=> glycolaldehyde + 2-amino-6-(hydroxymethyl)-7,8-dihydropteridin-4-ol  (intracellular)
   KEGG R03504

8. ATP:2-amino-4-hydroxy-6-hydroxymethyl-7,8-dihydropteridine 6'-pyrophosphotransferase, EC 2.7.6.3
   H(+) + 2-Amino-4-hydroxy-6-hydroxymethyl-7,8-dihydropteridine diphosphate + AMP <=> ATP + 2-amino-6-(hydroxymethyl)-7,8-dihydropteridin-4-ol  (intracellular)
   KEGG R03503

9. 2-amino-4-hydroxy-6-(erythro-1,2,3-trihydroxypropyl) dihydropteridine triphosphate lyase, EC 4.2.3.12
   H(+) + triphosphate(4-) + 6-pyruvoyl-5,6,7,8-tetrahydropterin <=> H(+) + 7,8-dihydroneopterin 3'-triphosphate(4-)  (intracellular)
   Genes: MmarC6_1423 or MetaCyc_GHN2_1469_MONOMER
   KEGG R04286

10. 7,8-dihydroneopterin 3'-triphosphate acetaldehyde-lyase (6-carboxy-5,6,7,8-tetrahydropterin and triphosphate-forming), EC 4.1.2.50
   H(+) + H2O + 7,8-dihydroneopterin 3'-triphosphate(4-) <=> 2 H(+) + 6-carboxy-5,6,7,8-tetrahydropterin + triphosphate(4-) + acetaldehyde  (intracellular)
   Genes: MmarC6_1423
   KEGG R09959

Genes: MmarC6_1423, MetaCyc_GHN2_1469_MONOMER, MmarC6_0322, MmarC6_1593, MmarC6_1316, MmarC6_1438, MmarC6_0729, MetaCyc_GHN2_1052_MONOMER, MetaCyc_GHN2_829_MONOMER